SRR9206195.asm1 (Gibbons-Lab/2021_microbiome_course_data): Nucleotide Salvage Pathway
Organism: an organism or community that the file does not name
102 reactions and 45 genes.
The model file names no subsystems; reactions are grouped by the subsystem or pathway that their identifiers have in BiGG, VMH, KEGG or MetaCyc, so a group may be only a fragment of its pathway.

1. 3'-nucleotidase (UMP) (periplasm), EC 3.1.3.6
   3 UMP + H2O -> Phosphate + Uridine  (periplasm)
   Genes: k141_35_29

2. 3'-nucleotidase (CMP) (periplasm), EC 3.1.3.6
   3 CMP + H2O -> Cytidine + Phosphate  (periplasm)
   Genes: k141_35_29 or k141_50_167

3. 3'-nucleotidase (AMP) (periplasm), EC 3.1.3.6
   3 AMP + H2O -> Adenosine + Phosphate  (periplasm)
   Genes: k141_35_29 or k141_50_167

4. 3'-nucleotidase (GMP) (periplasm), EC 3.1.3.6
   Guanosine 3 phosphate + H2O -> Guanosine + Phosphate  (periplasm)
   Genes: k141_35_29

5. Adenylate kinase, EC 2.7.4.3
   AMP + ATP <-> 2 ADP  (cytosol)
   Genes: k141_66_334

6. Adentylate kinase (GTP), EC 2.7.4.10, 2.7.4.4
   AMP + GTP <-> ADP + GDP  (cytosol)
   Genes: k141_33_162 or k141_66_334

7. ADPribose diphosphatase, EC 3.6.1.13
   ADPribose + H2O -> AMP + 2 H+ + Alpha-D-Ribose 5-phosphate  (cytosol)
   Genes: k141_14_16 or k141_25_36

8. Ap4A synthetase, EC 2.7.7
   2 ATP + H+ -> P1,P4-Bis(5'-adenosyl) tetraphosphate + Diphosphate  (cytosol)
   Genes: k141_50_70

9. Ap4A hydrolase, EC 3.6.1.41
   P1,P4-Bis(5'-adenosyl) tetraphosphate + H2O -> 2 ADP + 2 H+  (cytosol)

10. ATP amine hydrolysis (spontaneous), EC 3.5.4.17, 3.5.4.18
   ATP + H2O + H+ -> ITP + Ammonium  (cytosol)
   Genes: none (spontaneous)

11. Adentylate kinase (ITP)
   AMP + ITP <-> ADP + IDP  (cytosol)
   Genes: k141_66_334

12. Nucleoside-triphosphatase (ITP), EC 3.6.1.5
   H2O + ITP -> H+ + IDP + Phosphate  (cytosol)
   Genes: k141_66_144

13. Nucleoside triphosphate pyrophosphorylase (itp), EC 3.6.1.-, 3.6.1.8, 3.6.1.9
   H2O + ITP -> H+ + IMP + Diphosphate  (cytosol)
   Genes: k141_33_63 or k141_50_375

14. 5'-nucleotidase (IMP), EC 3.1.3.5, 3.1.3.99
   H2O + IMP -> Inosine + Phosphate  (cytosol)
   Genes: k141_50_167

15. Purine-nucleoside phosphorylase (Inosine), EC 2.4.2.1, 2.4.2.15
   Inosine + Phosphate <-> Hypoxanthine + Alpha-D-Ribose 1-phosphate  (cytosol)
   Genes: k141_33_23 or k141_65_61

16. Hypoxanthine phosphoribosyltransferase (Hypoxanthine), EC 2.4.2.8
   Hypoxanthine + 5-Phospho-alpha-D-ribose 1-diphosphate -> IMP + Diphosphate  (cytosol)
   Genes: k141_16_52

17. Purine-nucleoside phosphorylase (Deoxyinosine), EC 2.4.2.1, 2.4.2.4
   Deoxyinosine + Phosphate <-> 2-Deoxy-D-ribose 1-phosphate + Hypoxanthine  (cytosol)
   Genes: k141_33_23 or k141_65_61

18. Deoxyuridine phosphorylase, EC 2.4.2.1, 2.4.2.2, 2.4.2.3, 2.4.2.4
   Deoxyuridine + Phosphate <-> 2-Deoxy-D-ribose 1-phosphate + Uracil  (cytosol)
   Genes: k141_33_23 or k141_65_61

19. Purine-nucleoside phosphorylase (Deoxyadenosine), EC 2.4.2.1
   Deoxyadenosine + Phosphate <-> 2-Deoxy-D-ribose 1-phosphate + Adenine  (cytosol)
   Genes: k141_33_23 or k141_65_61

20. Purine-nucleoside phosphorylase (Deoxyguanosine), EC 2.4.2.1, 2.4.2.4
   Deoxyguanosine + Phosphate <-> 2-Deoxy-D-ribose 1-phosphate + Guanine  (cytosol)
   Genes: k141_33_23 or k141_65_61

21. Thymidine phosphorylase, EC 2.4.2.2, 2.4.2.4
   Phosphate + Thymidine <-> 2-Deoxy-D-ribose 1-phosphate + Thymine  (cytosol)
   Genes: k141_65_61

22. Guanine deaminase, EC 3.5.4.3
   Guanine + H2O + H+ -> Ammonium + Xanthine  (cytosol)
   Genes: k141_44_248

23. Purine-nucleoside phosphorylase (Xanthosine), EC 2.4.2.-, 2.4.2.1
   Phosphate + Xanthosine <-> Alpha-D-Ribose 1-phosphate + Xanthine  (cytosol)
   Genes: k141_33_23 or k141_65_61

24. Purine-nucleoside phosphorylase (Adenosine), EC 2.4.2.1
   Adenosine + Phosphate <-> Adenine + Alpha-D-Ribose 1-phosphate  (cytosol)
   Genes: k141_33_23 or k141_65_61

25. Adenine phosphoribosyltransferase, EC 2.4.2.7, 2.4.2.8
   Adenine + 5-Phospho-alpha-D-ribose 1-diphosphate -> AMP + Diphosphate  (cytosol)
   Genes: k141_16_52 or k141_7_4

26. Purine-nucleoside phosphorylase (Guanosine), EC 2.4.2.1, 2.4.2.15
   Guanosine + Phosphate <-> Guanine + Alpha-D-Ribose 1-phosphate  (cytosol)
   Genes: k141_33_23 or k141_65_61

27. Guanine phosphoribosyltransferase, EC 2.4.2.22, 2.4.2.7, 2.4.2.8
   Guanine + 5-Phospho-alpha-D-ribose 1-diphosphate -> GMP + Diphosphate  (cytosol)
   Genes: k141_16_52 or k141_7_4

28. Guanylate kinase (GMP:ATP), EC 2.7.4.8
   ATP + GMP <-> ADP + GDP  (cytosol)
   Genes: k141_30_9 or k141_33_162

29. 5'-nucleotidase (GMP), EC 3.1.3.5
   GMP + H2O -> Guanosine + Phosphate  (cytosol)
   Genes: k141_50_167 or k141_66_327

30. Pyrimidine-nucleoside phosphorylase (uracil), EC 2.4.2.2, 2.4.2.3
   Phosphate + Uridine <-> Alpha-D-Ribose 1-phosphate + Uracil  (cytosol)
   Genes: k141_33_23

31. Uracil phosphoribosyltransferase, EC 2.4.2.9
   5-Phospho-alpha-D-ribose 1-diphosphate + Uracil -> Diphosphate + UMP  (cytosol)
   Genes: k141_66_30

32. 5'-nucleotidase (UMP), EC 3.1.3.5
   H2O + UMP -> Phosphate + Uridine  (cytosol)
   Genes: k141_50_167 or k141_66_327

33. Uridine kinase  ATPUridine, EC 2.7.1.213, 2.7.1.48
   ATP + Uridine -> ADP + H+ + UMP  (cytosol)
   Genes: k141_53_32 or k141_66_326

34. UMP kinase, EC 2.7.4.14, 2.7.4.22, 2.7.4.4
   ATP + UMP <-> ADP + UDP  (cytosol)
   Genes: k141_65_72 or k141_66_158 or k141_66_334 or k141_66_43 or (k141_66_158 and k141_66_43)

35. Uridine kinase (GTP:Uridine), EC 2.7.1.48
   GTP + Uridine -> GDP + H+ + UMP  (cytosol)
   Genes: k141_53_32 or k141_66_326

36. Xanthine phosphoribosyltransferase, EC 2.4.2.22, 2.4.2.8
   5-Phospho-alpha-D-ribose 1-diphosphate + Xanthine -> Diphosphate + Xanthosine 5'-phosphate  (cytosol)
   Genes: k141_16_52

37. 5'-nucleotidase (XMP), EC 3.1.3.5
   H2O + Xanthosine 5'-phosphate -> Phosphate + Xanthosine  (cytosol)
   Genes: k141_50_167 or k141_66_327

38. Cytosine deaminase, EC 3.5.4.1
   Cytosine + H2O + H+ -> Ammonium + Uracil  (cytosol)
   Genes: k141_63_35

39. Cytidylate kinase (CMP), EC 2.7.4.14, 2.7.4.25
   ATP + CMP <-> ADP + CDP  (cytosol)
   Genes: k141_65_72 or k141_66_43

40. Nucleoside-diphosphate kinase (ATP:CDP), EC 2.7.4.6
   ATP + CDP <-> ADP + CTP  (cytosol)
   Genes: k141_66_334

41. Nucleoside-triphosphatase (CTP), EC 3.6.1.15, 3.6.1.5
   CTP + H2O -> CDP + H+ + Phosphate  (cytosol)
   Genes: k141_66_144

42. Pyruvate kinase(4), EC 2.7.1.40
   CDP + H+ + Phosphoenolpyruvate -> CTP + Pyruvate  (cytosol)
   Genes: k141_16_57

43. Nucleoside triphosphate pyrophosphorylase (ctp), EC 3.6.1.65, 3.6.1.8, 3.6.1.9
   CTP + H2O -> CMP + H+ + Diphosphate  (cytosol)
   Genes: k141_33_63 or k141_66_522

44. Ribonucleoside triphosphate reductase  CTP, EC 1.17.4.2
   CTP + Reduced thioredoxin -> DCTP + H2O + Oxidized thioredoxin  (cytosol)
   Genes: k141_33_36 or k141_44_197

45. DCTP deaminase, EC 3.5.4.13
   DCTP + H2O + H+ -> DUTP + Ammonium  (cytosol)
   Genes: k141_65_58

46. DUTP diphosphatase, EC 3.6.1.-, 3.6.1.23, 3.6.1.9
   DUTP + H2O -> DUMP + H+ + Diphosphate  (cytosol)
   Genes: k141_33_63 or k141_50_375 or k141_66_522

47. 5'-nucleotidase (dUMP), EC 3.1.3.5, 3.1.3.89
   DUMP + H2O -> Deoxyuridine + Phosphate  (cytosol)
   Genes: k141_50_167 or k141_66_327

48. Deoxyuridine kinase (ATP:Deoxyuridine), EC 2.7.1.145, 2.7.1.21
   ATP + Deoxyuridine -> ADP + DUMP + H+  (cytosol)
   Genes: k141_66_98

49. Thymidylate synthase, EC 2.1.1.45
   DUMP + 5,10-Methylenetetrahydrofolate -> 7,8-Dihydrofolate + DTMP  (cytosol)
   Genes: k141_0_122

50. DTMP kinase, EC 2.7.4.12, 2.7.4.13, 2.7.4.9
   ATP + DTMP <-> ADP + DTDP  (cytosol)
   Genes: k141_30_9

51. Nucleoside-diphosphate kinase (ATP:dTDP), EC 2.7.4.6
   ATP + DTDP <-> ADP + DTTP  (cytosol)
   Genes: k141_66_334

52. Nucleoside triphosphate pyrophosphorylase (dttp), EC 3.6.1.19, 3.6.1.9
   DTTP + H2O -> DTMP + H+ + Diphosphate  (cytosol)
   Genes: k141_33_63 or k141_50_213 or k141_66_522

53. 5'-nucleotidase (dTMP), EC 3.1.3.35, 3.1.3.5, 3.1.3.89
   DTMP + H2O -> Phosphate + Thymidine  (cytosol)
   Genes: k141_50_167 or k141_66_327

54. Thymidine kinase (ATP:thymidine), EC 2.7.1.145, 2.7.1.21
   ATP + Thymidine -> ADP + DTMP + H+  (cytosol)
   Genes: k141_30_9 or k141_66_98

55. Uridylate kinase (dUMP), EC 2.7.4.13, 2.7.4.4, 2.7.4.9
   ATP + DUMP <-> ADP + DUDP  (cytosol)
   Genes: k141_30_9 or k141_66_158 or k141_66_334 or k141_66_43

56. Nucleoside-diphosphate kinase (ATP:dUDP), EC 2.7.4.6
   ATP + DUDP <-> ADP + DUTP  (cytosol)
   Genes: k141_66_334

57. Nucleoside-diphosphate kinase (ATP:dCDP), EC 2.7.4.6
   ATP + DCDP <-> ADP + DCTP  (cytosol)
   Genes: k141_66_334

58. Nucleoside triphosphate pyrophosphorylase (dctp), EC 3.6.1.12, 3.6.1.65, 3.6.1.9
   DCTP + H2O -> DCMP + H+ + Diphosphate  (cytosol)
   Genes: k141_33_63 or k141_66_522

59. Cytidylate kinase (dCMP), EC 2.7.4.13, 2.7.4.14, 2.7.4.25
   ATP + DCMP <-> ADP + DCDP  (cytosol)
   Genes: k141_66_43

60. 5'-nucleotidase (dCMP), EC 3.1.3.5, 3.1.3.89
   DCMP + H2O -> Deoxycytidine + Phosphate  (cytosol)
   Genes: k141_50_167 or k141_66_327

61. Deoxycytidine deaminase, EC 3.5.4.5
   Deoxycytidine + H2O + H+ -> Deoxyuridine + Ammonium  (cytosol)
   Genes: k141_65_58

62. Ribonucleoside-diphosphate reductase (CDP), EC 1.17.4.1
   CDP + Reduced thioredoxin -> DCDP + H2O + Oxidized thioredoxin  (cytosol)
   Genes: k141_33_36 or k141_44_197 or k141_50_351 or k141_66_283 or (k141_33_36 and k141_66_283)

63. Diguanylate cyclase
   2 GTP -> Cyclic diguanosine monophosphate + 2 Diphosphate  (cytosol)
   Genes: k141_25_42 or k141_50_334 or k141_66_67

64. GTP diphosphohydrolase, EC 3.6.1.5
   GTP + 2 H2O -> GMP + 2 H+ + 2 Phosphate  (cytosol)
   Genes: k141_33_196

65. GTP amine hydrolysis (spontaneous)
   GTP + H2O + H+ -> Ammonium + XTP  (cytosol)
   Genes: none (spontaneous)

66. Nucleoside triphosphate pyrophosphorylase (xtp), EC 3.6.1.-, 3.6.1.66
   H2O + XTP -> H+ + Diphosphate + Xanthosine 5'-phosphate  (cytosol)
   Genes: k141_33_63 or k141_50_375

67. Linear diguanylate phosphodiesterase
   5-Phosphoguanylyl(3->5)guanosine + H2O -> 2 GMP + H+  (cytosol)

68. Nucleoside-diphosphate kinase (ATP:GDP), EC 2.7.4.6
   ATP + GDP <-> ADP + GTP  (cytosol)
   Genes: k141_66_334

69. Nucleoside-diphosphate kinase (ATP:UDP), EC 2.7.4.6
   ATP + UDP <-> ADP + UTP  (cytosol)
   Genes: k141_66_334

70. Nucleoside triphosphate pyrophosphorylase (utp), EC 3.6.1.8, 3.6.1.9
   H2O + UTP -> H+ + Diphosphate + UMP  (cytosol)
   Genes: k141_33_63 or k141_50_213 or k141_50_375

71. Ribonucleoside triphosphate reductase  UTP, EC 1.17.4.2
   Reduced thioredoxin + UTP -> DUTP + H2O + Oxidized thioredoxin  (cytosol)
   Genes: k141_33_36 or k141_44_197

72. Nicotinate-nucleotide adenylyltransferase, EC 2.7.7.1, 2.7.7.18
   ATP + H+ + Nicotinate D-ribonucleotide <-> Deamino-NAD+ + Diphosphate  (cytosol)
   Genes: k141_33_163

73. 5'-nucleotidase (UMP), EC 3.1.3.5
   H2O + UMP -> Phosphate + Uridine  (periplasm)
   Genes: k141_35_29

74. 5'-nucleotidase (CMP), EC 3.1.3.5, 3.1.3.91
   CMP + H2O -> Cytidine + Phosphate  (cytosol)
   Genes: k141_50_167 or k141_66_327

75. ATP:cytidine 5'-phosphotransferase, EC 2.7.1.213, 2.7.1.48
   ATP + Cytidine -> ADP + CMP + H+  (cytosol)
   Genes: k141_53_32 or k141_66_326

76. Cytidine kinase (GTP), EC 2.7.1.213, 2.7.1.48
   Cytidine + GTP -> CMP + GDP + H+  (cytosol)
   Genes: k141_53_32 or k141_66_326

77. 5'-nucleotidase (AMP), EC 3.1.3.5
   AMP + H2O -> Adenosine + Phosphate  (cytosol)
   Genes: k141_50_167 or k141_66_327

78. Adenosine deaminase, EC 3.5.4.4
   Adenosine + H2O + H+ -> Inosine + Ammonium  (cytosol)
   Genes: k141_63_35

79. Adenosine kinase, EC 2.7.1.20, 2.7.1.74
   Adenosine + ATP -> ADP + AMP + H+  (cytosol)
   Genes: k141_0_107 or k141_66_334

80. Nucleoside-triphosphatase (GTP), EC 3.6.1.15, 3.6.1.5, 3.6.5.1, 3.6.5.2, 3.6.5.3, 3.6.5.4, 3.6.5.5, 3.6.5.6
   GTP + H2O -> GDP + H+ + Phosphate  (cytosol)
   Genes: k141_34_6 or k141_44_108 or k141_50_103 or k141_66_144 or k141_66_29 or (k141_0_156 and k141_50_103 and k141_50_375)

81. Nucleoside triphosphate pyrophosphorylase (gtp), EC 3.6.1.-, 3.6.1.8, 3.6.1.9
   GTP + H2O -> GMP + H+ + Diphosphate  (cytosol)
   Genes: k141_33_63 or k141_50_375

82. Nucleoside triphosphate pyrophosphorylase (atp), EC 3.6.1.8, 3.6.1.9
   ATP + H2O -> AMP + H+ + Diphosphate  (cytosol)
   Genes: k141_33_63

83. Pyruvate kinase(2), EC 2.7.1.40
   H+ + Phosphoenolpyruvate + UDP -> Pyruvate + UTP  (cytosol)
   Genes: k141_16_57

84. Pyruvate kinase(3), EC 2.7.1.40
   GDP + H+ + Phosphoenolpyruvate -> GTP + Pyruvate  (cytosol)
   Genes: k141_16_57

85. Ribonucleoside-diphosphate reductase (ADP), EC 1.17.4.1
   ADP + Reduced thioredoxin -> DADP + H2O + Oxidized thioredoxin  (cytosol)
   Genes: k141_33_36 or k141_44_197 or k141_50_351 or k141_66_283 or (k141_33_36 and k141_66_283)

86. Deoxyadenylate kinase, EC 2.7.4.11, 2.7.4.13, 2.7.4.3
   ATP + DAMP <-> ADP + DADP  (cytosol)
   Genes: k141_66_334

87. Nucleoside-diphosphate kinase (ATP:dADP), EC 2.7.4.6
   ATP + DADP <-> ADP + DATP  (cytosol)
   Genes: k141_66_334

88. DATP amine hydrolysis (spontaneous)
   DATP + H2O + H+ -> DITP(4-) + Ammonium  (cytosol)
   Genes: none (spontaneous)

89. Nucleoside triphosphate pyrophosphorylase (ditp), EC 3.6.1.-, 3.6.1.66
   DITP(4-) + H2O -> DIMP C10H12N4O7P + H+ + Diphosphate  (cytosol)
   Genes: k141_33_63 or k141_50_375

90. 5'-nucleotidase (dIMP)
   DIMP C10H12N4O7P + H2O -> Deoxyinosine + Phosphate  (cytosol)
   Genes: k141_50_167

91. Nucleoside triphosphate pyrophosphorylase (datp), EC 3.6.1.19, 3.6.1.9
   DATP + H2O -> DAMP + H+ + Diphosphate  (cytosol)
   Genes: k141_33_63

92. 5'-nucleotidase (dAMP), EC 3.1.3.5, 3.1.3.89
   DAMP + H2O -> Deoxyadenosine + Phosphate  (cytosol)
   Genes: k141_50_167 or k141_66_327

93. Deoxyadenosine deaminase, EC 3.5.4.4
   Deoxyadenosine + H2O + H+ -> Deoxyinosine + Ammonium  (cytosol)
   Genes: k141_63_35

94. Ribonucleoside-diphosphate reductase (GDP), EC 1.17.4.1
   GDP + Reduced thioredoxin -> DGDP + H2O + Oxidized thioredoxin  (cytosol)
   Genes: k141_33_36 or k141_44_197 or k141_50_351 or k141_66_283 or (k141_33_36 and k141_66_283)

95. Deoxyguanylate kinase (dGMP:ATP), EC 2.7.4.12, 2.7.4.13, 2.7.4.8
   ATP + DGMP <-> ADP + DGDP  (cytosol)
   Genes: k141_30_9 or k141_33_162

96. Nucleoside-diphosphate kinase (ATP:dGDP), EC 2.7.4.6
   ATP + DGDP <-> ADP + DGTP  (cytosol)
   Genes: k141_66_334

97. Nucleoside triphosphate pyrophosphorylase (dgtp), EC 3.6.1.-, 3.6.1.19, 3.6.1.9
   DGTP + H2O -> DGMP + H+ + Diphosphate  (cytosol)
   Genes: k141_33_63 or k141_50_375

98. 5'-nucleotidase (dGMP), EC 3.1.3.5, 3.1.3.89
   DGMP + H2O -> Deoxyguanosine + Phosphate  (cytosol)
   Genes: k141_50_167 or k141_66_327

99. Ribonucleoside-diphosphate reductase (UDP), EC 1.17.4.1
   Reduced thioredoxin + UDP -> DUDP + H2O + Oxidized thioredoxin  (cytosol)
   Genes: k141_33_36 or k141_44_197 or k141_50_351 or k141_66_283 or (k141_33_36 and k141_66_283)

100. Ribonucleoside triphosphate reductase  ATP, EC 1.17.4.2
   ATP + Reduced thioredoxin -> DATP + H2O + Oxidized thioredoxin  (cytosol)
   Genes: k141_33_36 or k141_44_197

101. Ribonucleoside triphosphate reductase  GTP, EC 1.17.4.2
   GTP + Reduced thioredoxin -> DGTP + H2O + Oxidized thioredoxin  (cytosol)
   Genes: k141_33_36 or k141_44_197

102. Ribonucleoside-triphosphate reductase (GTP) (flavodoxin)
   Flavodoxin (reduced) - obsolete + GTP -> DGTP + Flavodoxin (oxidized) - obsolete + H2O  (cytosol)